Carbon fixation pathways in prokaryotes in Streptococcus gallolyticus (strain ATCC 43143 / F-1867)
Subsystem of Path2Models BMID000000142072, a genome-scale metabolic model of Streptococcus gallolyticus (strain ATCC 43143 / F-1867). It holds 15 reactions and 23 genes.
The model assigns no subsystems; reactions are grouped by the KEGG pathway of their KEGG reaction, so a group may be only a fragment of its pathway. Arrows are two-way because the pipeline did not curate directions.

1. isocitrate hydro-lyase (cis-aconitate-forming), EC 4.2.1.3
   H2O + cis-aconitate(3-) <-> isocitrate(3-)  (intracellular)
   Genes: SGGB_0688
   KEGG R01900

2. Isocitrate:NADP+ oxidoreductase (decarboxylating), EC 1.1.1.42
   CO(2) + 2-oxoglutarate + NADPH <-> NADP(+) + isocitrate(3-)  (intracellular)
   Genes: SGGB_0690
   KEGG R00267

3. 5,10-methylenetetrahydrofolate:NADP+ oxidoreductase, EC 1.5.1.5
   (6R)-5,10-methylenetetrahydrofolate + NADP(+) <-> (6R)-5,10-methenyltetrahydrofolate + NADPH  (intracellular)
   Genes: SGGB_0594
   KEGG R01220

4. 5,10-Methenyltetrahydrofolate 5-hydrolase (decyclizing), EC 3.5.4.9, 6.3.4.3
   H2O + (6R)-5,10-methenyltetrahydrofolate <-> H(+) + 10-formyltetrahydrofolate(2-)  (intracellular)
   Genes: SGGB_0594
   KEGG R01655

5. Formate:tetrahydrofolate ligase (ADP-forming), EC 3.5.4.9, 6.3.4.3
   ATP + formate + (6S)-5,6,7,8-tetrahydrofolate <-> 10-formyltetrahydrofolate(2-) + ADP + phosphate  (intracellular)
   Genes: SGGB_1105 or SGGB_0028 or SGGB_0030
   KEGG R00943

6. citrate hydro-lyase (cis-aconitate-forming), EC 4.2.1.3, 4.2.1.4
   H2O + cis-aconitate(3-) <-> citrate  (intracellular)
   Genes: SGGB_0688
   KEGG R01325

7. acetyl-CoA:oxaloacetate C-acetyltransferase [(pro-S)-carboxymethyl-forming, ADP-phosphorylating], EC 2.3.3.8, 4.1.3.6
   CoA + citrate + ATP <-> acetyl-CoA(4-) + oxaloacetate + ADP + phosphate  (intracellular)
   Genes: SGGB_0689
   KEGG R00352

8. acetyl-CoA:phosphate acetyltransferase, EC 2.3.1.8
   CoA + acetyl phosphate(2-) <-> acetyl-CoA(4-) + phosphate  (intracellular)
   Genes: SGGB_1008
   KEGG R00230

9. Acetyl-CoA:carbon-dioxide ligase (ADP-forming), EC 6.4.1.2
   H(+) + malonyl-CoA(5-) + ADP + phosphate <-> acetyl-CoA(4-) + ATP + bicarbonate  (intracellular)
   Genes: SGGB_0369 or SGGB_0371 or SGGB_0372 or SGGB_0373
   KEGG R00742

10. pyruvate:ferredoxin 2-oxidoreductase (CoA-acetylating), EC 1.2.7.-, 1.2.7.1
   H(+) + CO(2) + reduced ferredoxin + acetyl-CoA(4-) <-> CoA + oxidized ferredoxin + pyruvate  (intracellular)
   Genes: SGGB_0852 or SGGB_0853 or SGGB_0854 or SGGB_0855 or SGGB_1936
   KEGG R01196

11. 2-oxoglutarate:ferredoxin oxidoreductase (decarboxylating), EC 1.2.7.3
   2 H(+) + CO(2) + 2 reduced ferredoxin + succinyl-CoA(5-) <-> CoA + 2 oxidized ferredoxin + 2-oxoglutarate  (intracellular)
   Genes: SGGB_0855
   KEGG R01197

12. ATP:pyruvate,water phosphotransferase, EC 2.7.9.2
   H2O + pyruvate + ATP <-> 2 H(+) + AMP + phosphoenolpyruvate + phosphate  (intracellular)
   Genes: SGGB_0979
   KEGG R00199

13. phosphate:oxaloacetate carboxy-lyase (adding phosphate;phosphoenolpyruvate-forming), EC 4.1.1.31
   H(+) + oxaloacetate + phosphate <-> CO(2) + H2O + phosphoenolpyruvate  (intracellular)
   Genes: SGGB_1510 or SGGB_0729
   KEGG R00345

14. ATP:acetate phosphotransferase, EC 2.7.2.1, 2.7.2.15
   acetyl phosphate(2-) + ADP <-> acetate + ATP  (intracellular)
   Genes: SGGB_0095
   KEGG R00315

15. Succinate:(acceptor) oxidoreductase, EC 1.3.5.1, 1.3.99.1
   H(+) + succinate(2-) + FAD <-> H(+) + FADH2 + fumarate(2-)  (intracellular)
   Genes: SGGB_0877 or SGGB_1913
   KEGG R00408

Genes: SGGB_0688, SGGB_1008, SGGB_0095, SGGB_0690, SGGB_1510, SGGB_0729, SGGB_0369, SGGB_0371, SGGB_0372, SGGB_0373, SGGB_0877, SGGB_1913, SGGB_0594, SGGB_1105, SGGB_0028, SGGB_0030, SGGB_0852, SGGB_0853, SGGB_0854, SGGB_0855, SGGB_1936, SGGB_0689, SGGB_0979